MAGs_co_5657 (ParkinsonLab/ChickenGIT_modeling): gondoate biosynthesis (anaerobic)
Organism: an organism or community that the file does not name
57 reactions and 5 genes.

- H+ + NADH + (2E)-Dodecenoyl-[acp] => NAD + Dodecanoyl-ACP in the cytosol. Dodecanoyl-[acyl-carrier protein]:malonyl-CoA C-acyltransferase(decarboxylating, oxoacyl- and enoyl-reducing) (EC 1.3.1.9), encoded by MAGs_co_5657_fna2_19221_18301 or MAGs_co_5657_fna4_49994_49233.
- H+ + Dodecanoyl-ACP + Malonyl-acyl-carrierprotein- => CO2 + 3-oxotetradecanoyl-acp + ACP in the cytosol. dodecanoyl-[acyl-carrier-protein]:malonyl-[acyl-carrier-protein] C-acyltransferase (decarboxylating) (EC 2.3.1.179, 2.3.1.41), encoded by MAGs_co_5657_fna12_4478_5752 or MAGs_co_5657_fna2_19221_18301 or MAGs_co_5657_fna5_27009_27977.
- NADP + HMA <=> H+ + NADPH + 3-oxotetradecanoyl-acp in the cytosol. (3R)-3-Hydroxytetradecanoyl-[acyl-carrier-protein]:NADP+ oxidoreductase (EC 1.1.1.100), encoded by MAGs_co_5657_fna2_18252_17521 or MAGs_co_5657_fna2_19221_18301.
- (R)-3-Hydroxybutanoyl-[acyl-carrier protein] => H2O + But-2-enoyl-[acyl-carrier protein] in the cytosol. (3R)-3-Hydroxybutanoyl-[acyl-carrier-protein] hydro-lyase (EC 4.2.1.59, 4.2.1.58, 4.2.1.60, 4.2.1.61), no gene assigned.
- H+ + NADH + But-2-enoyl-[acyl-carrier protein] => NAD + Butyryl-ACP in the cytosol. Butyryl-[acyl-carrier protein]:malonyl-CoA C-acyltransferase(decarboxylating, oxoacyl- and enoyl-reducing) (EC 1.3.1.9), encoded by MAGs_co_5657_fna2_19221_18301 or MAGs_co_5657_fna4_49994_49233.
- H+ + Butyryl-ACP + Malonyl-acyl-carrierprotein- => CO2 + 3-Oxohexanoyl-[acp] + ACP in the cytosol. butyryl-[acyl-carrier protein]:malonyl-[acyl-carrier-protein] C-acyltransferase (decarboxylating) (EC 2.3.1.179, 2.3.1.41), encoded by MAGs_co_5657_fna12_4478_5752 or MAGs_co_5657_fna2_19221_18301 or MAGs_co_5657_fna5_27009_27977.
- NADP + D-3-Hydroxyhexanoyl-[acp] <=> H+ + NADPH + 3-Oxohexanoyl-[acp] in the cytosol. (3R)-3-Hydroxyhexanoyl-[acyl-carrier-protein]:NADP+ oxidoreductase (EC 1.1.1.100), encoded by MAGs_co_5657_fna2_18252_17521 or MAGs_co_5657_fna2_19221_18301.
- (R)-3-Hydroxyacyl-[acyl-carrier protein] <=> H2O + But-2-enoyl-[acyl-carrier protein] in the cytosol. 3-hydroxyacyl-[acyl-carrier-protein] dehydratase (n-C4:0) (EC 4.2.1.59, 4.2.1.58, 4.2.1.60, 4.2.1.61), no gene assigned.
- D-3-Hydroxyhexanoyl-[acp] <=> H2O + (2E)-Hexenoyl-[acp] in the cytosol. (3R)-3-Hydroxybutanoyl-[acyl-carrier-protein] hydro-lyase (EC 2.3.1.85, 2.3.1.86), encoded by MAGs_co_5657_fna2_19221_18301.
- H+ + NADH + (2E)-Hexenoyl-[acp] => NAD + Hexanoyl-ACP in the cytosol. Hexanoyl-[acyl-carrier protein]:malonyl-CoA C-acyltransferase(decarboxylating, oxoacyl- and enoyl-reducing) (EC 1.3.1.9), encoded by MAGs_co_5657_fna2_19221_18301 or MAGs_co_5657_fna4_49994_49233.
- H+ + Hexanoyl-ACP + Malonyl-acyl-carrierprotein- => CO2 + 3-oxooctanoyl-acp + ACP in the cytosol. hexanoyl-[acyl-carrier protein]:malonyl-[acyl-carrier-protein] C-acyltransferase (decarboxylating) (EC 2.3.1.179, 2.3.1.41), encoded by MAGs_co_5657_fna12_4478_5752 or MAGs_co_5657_fna2_19221_18301 or MAGs_co_5657_fna5_27009_27977.
- NADP + (R)-3-Hydroxyoctanoyl-[acyl-carrier protein] <=> H+ + NADPH + 3-oxooctanoyl-acp in the cytosol. (3R)-3-Hydroxyoctanoyl-[acyl-carrier-protein]:NADP+ oxidoreductase (EC 1.1.1.100), encoded by MAGs_co_5657_fna2_18252_17521 or MAGs_co_5657_fna2_19221_18301.
- R-3-hydroxypalmitoyl-acyl-carrierprotein- <=> H2O + (2E)-Hexadecenoyl-[acp] in the cytosol. (3R)-3-Hydroxypalmitoyl-[acyl-carrier-protein] hydro-lyase (EC 2.3.1.85, 2.3.1.86), encoded by MAGs_co_5657_fna2_19221_18301.
- H+ + NADH + (2E)-Hexadecenoyl-[acp] => NAD + hexadecanoyl-acp in the cytosol. Hexadecanoyl-[acyl-carrier protein]:malonyl-CoA C-acyltransferase(decarboxylating, oxoacyl- and enoyl-reducing) (EC 1.3.1.9), encoded by MAGs_co_5657_fna2_19221_18301 or MAGs_co_5657_fna4_49994_49233.
- H+ + NADH + (2E)-Hexadecenoyl-[acp] => NAD + Palmitoyl-ACP in the cytosol. trans hexadecenoyl-[acp] reductase (EC 1.3.1.9), encoded by MAGs_co_5657_fna4_49994_49233.
- H+ + Malonyl-acyl-carrierprotein- + Palmitoyl-ACP => CO2 + ACP + 3-Oxooctadecanoyl-[acyl-carrier protein] in the cytosol. 3-oxoacyl-[acyl-carrier-protein] synthase (n-C18:0) (EC 2.3.1.179, 2.3.1.41), encoded by MAGs_co_5657_fna12_4478_5752.
- H+ + NADPH + 3-Oxooctadecanoyl-[acyl-carrier protein] <=> NADP + R-3-Hydroxyoctadecanoyl-acyl-carrierprotein- in the cytosol. 3-oxoacyl-[acyl-carrier-protein] reductase (n-C18:0) (EC 1.1.1.100), encoded by MAGs_co_5657_fna2_18252_17521.
- R-3-Hydroxyoctadecanoyl-acyl-carrierprotein- => H2O + trans-octadec-2-enoyl-[acyl-carrier protein] in the cytosol. 3-hydroxyacyl-[acyl-carrier-protein] dehydratase (n-C18:0) (EC 4.2.1.59, 4.2.1.58, 4.2.1.60, 4.2.1.61), no gene assigned.
- (R)-3-Hydroxyoctanoyl-[acyl-carrier protein] => H2O + (2E)-Octenoyl-[acp] in the cytosol. (3R)-3-Hydroxybutanoyl-[acyl-carrier-protein] hydro-lyase (EC 2.3.1.85, 2.3.1.86), encoded by MAGs_co_5657_fna2_19221_18301.
- H+ + NADH + (2E)-Octenoyl-[acp] => NAD + Octanoyl-ACP in the cytosol. Octanoyl-[acyl-carrier protein]:malonyl-CoA C-acyltransferase(decarboxylating, oxoacyl- and enoyl-reducing) (EC 1.3.1.9), encoded by MAGs_co_5657_fna2_19221_18301 or MAGs_co_5657_fna4_49994_49233.
- H+ + Octanoyl-ACP + Malonyl-acyl-carrierprotein- => CO2 + 3-oxodecanoyl-acp + ACP in the cytosol. Octanoyl-[acyl-carrier protein]:malonyl-[acyl-carrier-protein] C-acyltransferase (decarboxylating) (EC 2.3.1.179, 2.3.1.41), encoded by MAGs_co_5657_fna12_4478_5752 or MAGs_co_5657_fna2_19221_18301 or MAGs_co_5657_fna5_27009_27977.
- H+ + NADPH + 3-oxodecanoyl-acp => NADP + (R)-3-Hydroxydecanoyl-[acyl-carrier protein] in the cytosol. (3R)-3-Hydroxydecanoyl-[acyl-carrier-protein]:NADP+ oxidoreductase (EC 1.1.1.100), encoded by MAGs_co_5657_fna2_18252_17521 or MAGs_co_5657_fna2_19221_18301.
- (R)-3-Hydroxydecanoyl-[acyl-carrier protein] <=> H2O + (2E)-Decenoyl-[acp] in the cytosol. (3R)-3-Hydroxybutanoyl-[acyl-carrier-protein] hydro-lyase (EC 2.3.1.85, 2.3.1.86), encoded by MAGs_co_5657_fna2_19221_18301.
- H+ + NADH + (2E)-Decenoyl-[acp] => NAD + Decanoyl-ACP in the cytosol. Decanoyl-[acyl-carrier protein]:malonyl-CoA C-acyltransferase(decarboxylating, oxoacyl- and enoyl-reducing) (EC 1.3.1.9), encoded by MAGs_co_5657_fna2_19221_18301 or MAGs_co_5657_fna4_49994_49233.
- H+ + Decanoyl-ACP + Malonyl-acyl-carrierprotein- => CO2 + 3-oxododecanoyl-acp + ACP in the cytosol. Decanoyl-[acyl-carrier protein]:malonyl-[acyl-carrier-protein] C-acyltransferase (decarboxylating) (EC 2.3.1.179, 2.3.1.41), encoded by MAGs_co_5657_fna12_4478_5752 or MAGs_co_5657_fna2_19221_18301 or MAGs_co_5657_fna5_27009_27977.
- NADP + D-3-Hydroxydodecanoyl-[acp] <=> H+ + NADPH + 3-oxododecanoyl-acp in the cytosol. (3R)-3-Hydroxydodecanoyl-[acyl-carrier-protein]:NADP+ oxidoreductase (EC 1.1.1.100), encoded by MAGs_co_5657_fna2_18252_17521 or MAGs_co_5657_fna2_19221_18301.
- HMA <=> H2O + (2E)-Tetradecenoyl-[acp] in the cytosol. (3R)-3-Hydroxypalmitoyl-[acyl-carrier-protein] hydro-lyase (EC 2.3.1.85, 2.3.1.86), encoded by MAGs_co_5657_fna2_19221_18301.
- H+ + NADH + (2E)-Tetradecenoyl-[acp] => NAD + Myristoyl-ACP in the cytosol. Tetradecanoyl-[acyl-carrier protein]:malonyl-CoA C-acyltransferase(decarboxylating, oxoacyl- and enoyl-reducing) (EC 1.3.1.9), encoded by MAGs_co_5657_fna2_19221_18301 or MAGs_co_5657_fna4_49994_49233.
- H+ + Myristoyl-ACP + Malonyl-acyl-carrierprotein- => CO2 + 3-oxohexadecanoyl-acp + ACP in the cytosol. Tetradecanoyl-[acyl-carrier protein]:malonyl-[acyl-carrier-protein] C-acyltransferase (decarboxylating) (EC 2.3.1.179, 2.3.1.41), encoded by MAGs_co_5657_fna12_4478_5752 or MAGs_co_5657_fna2_19221_18301 or MAGs_co_5657_fna5_27009_27977.
- NADP + R-3-hydroxypalmitoyl-acyl-carrierprotein- <=> H+ + NADPH + 3-oxohexadecanoyl-acp in the cytosol. (3R)-3-Hydroxypalmitoyl-[acyl-carrier-protein]:NADP+ oxidoreductase (EC 1.1.1.100), encoded by MAGs_co_5657_fna2_18252_17521 or MAGs_co_5657_fna2_19221_18301.
- NADP + (R)-3-Hydroxybutanoyl-[acyl-carrier protein] <=> H+ + NADPH + Acetoacetyl-ACP in the cytosol. (3R)-3-Hydroxybutanoyl-[acyl-carrier protein]:NADP+ oxidoreductase (EC 1.1.1.100), encoded by MAGs_co_5657_fna2_18252_17521 or MAGs_co_5657_fna2_19221_18301.
- H+ + NADH + trans-2,3-Dehydroacyl-[acyl-carrier protein] => NAD + Acyl-[acyl-carrier protein] in the cytosol. acyl-[acyl-carrier-protein]:NAD+ oxidoreductase (EC 1.3.1.9), encoded by MAGs_co_5657_fna4_49994_49233.
- R-3-hydroxypalmitoyl-acyl-carrierprotein- <=> H2O + 2-Hexadecenoyl-[acyl-carrier protein] in the cytosol. (3R)-3-Hydroxypalmitoyl-[acyl-carrier protein] hydro-lyase (EC 4.2.1.59, 4.2.1.58, 4.2.1.60, 4.2.1.61), no gene assigned.
- H+ + NADH + (2E)-Octadecenoyl-[acp] => NAD + Stearoyl-[acyl-carrier protein] in the cytosol. rxn07579 (EC 1.3.1.9), encoded by MAGs_co_5657_fna4_49994_49233.
- H+ + Malonyl-acyl-carrierprotein- + cis-dec-3-enoyl-[acyl-carrier protein] => CO2 + ACP + 3-oxo-cis-dodec-5-enoyl-[acyl-carrier protein] in the cytosol. 3-oxoacyl-[acyl-carrier-protein] synthase (n-C12:1) (EC 2.3.1.179, 2.3.1.41), encoded by MAGs_co_5657_fna12_4478_5752.
- H+ + NADPH + 3-oxo-cis-dodec-5-enoyl-[acyl-carrier protein] <=> NADP + (R)-3-hydroxy-cis-dodec-5-enoyl-[acyl-carrier protein] in the cytosol. 3-oxoacyl-[acyl-carrier-protein] reductase (n-C12:1) (EC 1.1.1.100), encoded by MAGs_co_5657_fna2_18252_17521.
- (R)-3-hydroxy-cis-dodec-5-enoyl-[acyl-carrier protein] => H2O + trans-3-cis-5-dodecenoyl-[acyl-carrier protein] in the cytosol. 3-hydroxyacyl-[acyl-carrier-protein] dehydratase (n-C12:1) (EC 4.2.1.59, 4.2.1.58, 4.2.1.60, 4.2.1.61), no gene assigned.
- H+ + NADH + trans-3-cis-5-dodecenoyl-[acyl-carrier protein] <=> NAD + cis-dodec-5-enoyl-[acyl-carrier protein] in the cytosol. enoyl-[acyl-carrier-protein] reductase (NADH) (n-C12:1) (EC 1.3.1.9), encoded by MAGs_co_5657_fna4_49994_49233.
- H+ + Malonyl-acyl-carrierprotein- + cis-dodec-5-enoyl-[acyl-carrier protein] => CO2 + ACP + 3-oxo-cis-myristol-7-eoyl-[acyl-carrier protein] in the cytosol. 3-oxoacyl-[acyl-carrier-protein] synthase (n-C14:1) (EC 2.3.1.179, 2.3.1.41), encoded by MAGs_co_5657_fna12_4478_5752.
- H+ + NADPH + 3-oxo-cis-myristol-7-eoyl-[acyl-carrier protein] <=> NADP + (R)-3-hydroxy-cis-myristol-7-eoyl-[acyl-carrier protein] in the cytosol. 3-oxoacyl-[acyl-carrier-protein] reductase (n-C14:1) (EC 1.1.1.100), encoded by MAGs_co_5657_fna2_18252_17521.
- (R)-3-hydroxy-cis-myristol-7-eoyl-[acyl-carrier protein] => H2O + trans-3-cis-7-myristoleoyl-[acyl-carrier protein] in the cytosol. 3-hydroxyacyl-[acyl-carrier-protein] dehydratase (n-C14:1) (EC 4.2.1.59, 4.2.1.58, 4.2.1.60, 4.2.1.61), no gene assigned.
- H+ + NADH + trans-3-cis-7-myristoleoyl-[acyl-carrier protein] <=> NAD + Tetradecenoyl-ACP in the cytosol. enoyl-[acyl-carrier-protein] reductase (NADH) (n-C14:1) (EC 1.3.1.9), encoded by MAGs_co_5657_fna4_49994_49233.
- H+ + Malonyl-acyl-carrierprotein- + Tetradecenoyl-ACP => CO2 + ACP + 3-oxo-cis-palm-9-eoyl-[acyl-carrier protein] in the cytosol. 3-oxoacyl-[acyl-carrier-protein] synthase (n-C16:1) (EC 2.3.1.179, 2.3.1.41), encoded by MAGs_co_5657_fna12_4478_5752.
- H+ + NADPH + 3-oxo-cis-palm-9-eoyl-[acyl-carrier protein] <=> NADP + (R)-3-hydroxy-cis-palm-9-eoyl-[acyl-carrier protein] in the cytosol. 3-oxoacyl-[acyl-carrier-protein] reductase (n-C16:1) (EC 1.1.1.100), encoded by MAGs_co_5657_fna2_18252_17521.
- (R)-3-hydroxy-cis-palm-9-eoyl-[acyl-carrier protein] => H2O + trans-3-cis-9-palmitoleoyl-[acyl-carrier protein] in the cytosol. 3-hydroxyacyl-[acyl-carrier-protein] dehydratase (n-C16:1) (EC 4.2.1.59, 4.2.1.58, 4.2.1.60, 4.2.1.61), no gene assigned.
- H+ + NADH + trans-3-cis-9-palmitoleoyl-[acyl-carrier protein] <=> NAD + Hexadecenoyl-ACP in the cytosol. enoyl-[acyl-carrier-protein] reductase (NADH) (n-C16:1) (EC 1.3.1.9), encoded by MAGs_co_5657_fna4_49994_49233.
- H+ + Malonyl-acyl-carrierprotein- + Hexadecenoyl-ACP => CO2 + ACP + 3-oxo-cis-vacc-11-enoyl-[acyl-carrier protein] in the cytosol. 3-oxoacyl-[acyl-carrier-protein] synthase (n-C18:1) (EC 2.3.1.179, 2.3.1.41), encoded by MAGs_co_5657_fna12_4478_5752.
- H+ + NADPH + 3-oxo-cis-vacc-11-enoyl-[acyl-carrier protein] <=> NADP + (R)-3-hydroxy-cis-vacc-11-enoyl-[acyl-carrier protein] in the cytosol. 3-oxoacyl-[acyl-carrier-protein] reductase (n-C18:1) (EC 1.1.1.100), encoded by MAGs_co_5657_fna2_18252_17521.
- (R)-3-hydroxy-cis-vacc-11-enoyl-[acyl-carrier protein] => H2O + trans-3-cis-11-vacceoyl-[acyl-carrier protein] in the cytosol. 3-hydroxyacyl-[acyl-carrier-protein] dehydratase (n-C18:1) (EC 4.2.1.59, 4.2.1.58, 4.2.1.60, 4.2.1.61), no gene assigned.
- H+ + NADH + trans-3-cis-11-vacceoyl-[acyl-carrier protein] <=> NAD + Octadecenoyl-ACP in the cytosol. enoyl-[acyl-carrier-protein] reductase (NADH) (n-C18:1) (EC 1.3.1.9), encoded by MAGs_co_5657_fna4_49994_49233.
- 12 H+ + 8 NADPH + 4 Malonyl-acyl-carrierprotein- + Iso-C6:0 ACP => 4 H2O + 4 CO2 + 8 NADP + 4 ACP + Iso-C14:0 ACP in the cytosol. b-ketoacyl synthetase (Iso-C14:0) (EC 2.3.1.179, 2.3.1.41), encoded by MAGs_co_5657_fna12_4478_5752.
- 12 H+ + 8 NADPH + 4 Malonyl-acyl-carrierprotein- + Iso-C7:0 ACP => 4 H2O + 4 CO2 + 8 NADP + 4 ACP + iso-C15:0 ACP in the cytosol. b-ketoacyl synthetase (Iso-C15:0) (EC 2.3.1.179, 2.3.1.41), encoded by MAGs_co_5657_fna12_4478_5752.
- 15 H+ + 10 NADPH + 5 Malonyl-acyl-carrierprotein- + Fatty Acid (n-C5:0 ACP) => 5 H2O + 5 CO2 + 10 NADP + 5 ACP + pentadecanoyl-ACP (n-C15:0ACP) in the cytosol. b-ketoacyl synthetase (C15:0) (EC 2.3.1.179, 2.3.1.41), encoded by MAGs_co_5657_fna12_4478_5752.
- 15 H+ + 10 NADPH + 5 Malonyl-acyl-carrierprotein- + Iso-C6:0 ACP => 5 H2O + 5 CO2 + 10 NADP + 5 ACP + Iso-C16:0 ACP in the cytosol. b-ketoacyl synthetase (Iso-C16:0) (EC 2.3.1.179, 2.3.1.41), encoded by MAGs_co_5657_fna12_4478_5752.
- 18 H+ + 12 NADPH + 6 Malonyl-acyl-carrierprotein- + Fatty Acid (n-C5:0 ACP) => 6 H2O + 6 CO2 + 12 NADP + 6 ACP + heptadecanoyl-ACP (n-C17:0ACP) in the cytosol. b-ketoacyl synthetase (C17:0) (EC 2.3.1.179, 2.3.1.41), encoded by MAGs_co_5657_fna12_4478_5752.
- H+ + Malonyl-acyl-carrierprotein- => CO2 + Acetyl-ACP in the cytosol. MALONYL-ACPDECARBOX-RXN (EC 2.3.1.179, 2.3.1.41), encoded by MAGs_co_5657_fna12_4478_5752.
- H+ + Malonyl-acyl-carrierprotein- + Acetyl-ACP => CO2 + Acetoacetyl-ACP + ACP in the cytosol. Acyl-[acyl-carrier-protein]:malonyl-[acyl-carrier-protein] C-acyltransferase (decarboxylating) (EC 2.3.1.179, 2.3.1.41), encoded by MAGs_co_5657_fna12_4478_5752 or MAGs_co_5657_fna2_19221_18301 or MAGs_co_5657_fna5_27009_27977.